Peptidoglycan biosynthesis in Enterococcus faecalis V583
Subsystem of 226185.9 (emmamglass/PATHGENN), a genome-scale metabolic model of Enterococcus faecalis V583. It holds 9 reactions and 10 genes.
The model file names no subsystems; reactions are grouped by the subsystem or pathway that their identifiers have in BiGG, VMH, KEGG or MetaCyc, so a group may be only a fragment of its pathway.
The model names genes by KEGG entries, such as bsj:UP17_19070. These are probably homologs, not this organism's own genes.

reaction | equation | compartment | EC | gene rule | PMID
Undecaprenyl-diphosphate phosphohydrolase | Bactoprenyl diphosphate + H2O => Undecaprenylphosphate + Phosphate + 2 H+ | cytosol | 3.6.1.27 | bsj:UP17_19070 or efa:EF2439 or efa:EF0796 | -
Udpmurac(Oyl-L-Ala-D-Gamma-Glu-L-Lys-D-Ala-D-Ala):Undecaprenyl-Phosphate Phospho-N-Acetylmuramoyl-Pentapeptide-Transferase | UDPMurAc(oyl-L-Ala-D-gamma-Glu-L-Lys-D-Ala-D-Ala) + Undecaprenylphosphate <=> MurAc(oyl-L-Ala-D-gamma-Glu-L-Lys-D-Ala-D-Ala)-diphospho- undecaprenol + UMP | cytosol | 2.7.8.13 | efa:EF0992 | -
Udp-N-Acetylmuramoyl-L-Alanyl-Gamma-D-Glutamyl-Meso-2,6-Diaminopimeloyl-D-Alanyl-D-Alanine:Undecaprenyl-Phosphate Phospho-N-Acetylmuramoyl-Pentapeptide-Transferase | Undecaprenylphosphate + UDP-N-acetylmuramoyl-L-alanyl-D-glutamyl-6-carboxy-L-lysyl-D-alanyl- D-alanine <=> UMP + Undecaprenyl-diphospho-N-acetylmuramoyl-L-alanyl-D-glutamyl-meso-2-6-diaminopimeloyl-D-alanyl-D-alanine | cytosol | 2.7.8.13 | efa:EF0992 | -
Udp-N-Acetyl-D-Glucosamine:Undecaprenyl-Diphospho-N-Acetylmuramoyl-L-Alanyl-Gamma-D-Glutamyl-Meso-2,6-Diaminopimeloyl-D-Alanyl-D-Alanine 4-Beta-N-Acetylglucosaminlytransferase | Undecaprenyl-diphospho-N-acetylmuramoyl-L-alanyl-D-glutamyl-meso-2-6-diaminopimeloyl-D-alanyl-D-alanine + UDP-N-acetylglucosamine <=> Undecaprenyl-diphospho-N-acetylmuramoyl--N-acetylglucosamine-L-ala-D-glu-meso-2-6-diaminopimeloyl-D-ala-D-ala + UDP | cytosol | 2.4.1.227 | efa:EF0994 | -
Udp-N-Acetyl-D-Glucosamine:N-Acetyl-Alpha-D-Muramyl(Oyl-L-Ala-Gamma-D-Glu-L-Lys-D-Ala-D-Ala)-Diphosphoundecaprenol 4-Beta-N-Acetylglucosaminlytransferase | MurAc(oyl-L-Ala-D-gamma-Glu-L-Lys-D-Ala-D-Ala)-diphospho- undecaprenol + UDP-N-acetylglucosamine <=> Undecaprenyl-diphospho-N-acetylmuramoyl-(N-acetylglucosamine)-L-alanyl-gamma-D-glutamyl-L-lysyl-D-alanyl-D-alanine + UDP | cytosol | 2.4.1.227 | efa:EF0994 | -
Udp-N-Acetylmuramoyl-L-Alanyl-D-Glutamate:L-Lysine Gamma-Ligase (Adp-Forming) | ATP + L-Lysine + UDP-N-acetylmuramoyl-L-alanyl-D-glutamate => UDP-N-acetylmuramoyl-L-alanyl-D-glutamyl-L-lysine + ADP + Phosphate + H+ | cytosol | 6.3.2.7 | efa:EF0668 | -
Udp-N-Acetylmuramoyl-L-Alanyl-D-Glutamyl-L-Lysine:Alanyl-D-Alanine Ligase (Adp-Forming) | UDP-N-acetylmuramoyl-L-alanyl-D-glutamyl-L-lysine + ATP + Ala-Ala <=> UDP-N-acetylmuramoyl-L-alanyl-D-glutamyl-L-lysyl-D-alanyl-D-alanine + ADP + Phosphate + H+ | cytosol | 6.3.2.10 | net:Neut_0908 or hmo:HM1_1592 or halk:CUU95_12670 or efa:EF0845 | -
UDP-N-acetylmuramoyl-L-alanyl-D-glutamate:L-lysine ligase | ATP + L-Lysine + UDP-N-acetylmuramoyl-L-alanyl-D-glutamate => UDP-N-acetylmuramoyl-L-alanyl-gamma-D-glutamyl-L-lysine + ADP + Phosphate + H+ | cytosol | 6.3.2.7 | - | -
UDP-N-acetylmuramoyl-L-alanyl-D-glutamyl-L-lysine:alanyl-D-alanine | ATP + Ala-Ala + UDP-N-acetylmuramoyl-L-alanyl-gamma-D-glutamyl-L-lysine => UDPMurAc(oyl-L-Ala-D-gamma-Glu-L-Lys-D-Ala-D-Ala) + ADP + Phosphate + H+ | cytosol | 6.3.2.10 | - | -